Fusarium_graminearum_carvefungi_52biomass_shared_interface (JorgeAEP/JorgeEspejel_MasterThesis): Glycine, serine and threonine metabolism
Organism: Fusarium graminearum
23 reactions and 21 genes.
The model file names no subsystems; reactions are grouped by the subsystem or pathway that their identifiers have in BiGG, VMH, KEGG or MetaCyc, so a group may be only a fragment of its pathway.

- L-serine zwitterion + (6S)-5,6,7,8-tetrahydrofolate ⇌ glycine zwitterion + H2O + (6R)-5,10-methylenetetrahydrofolate(2-) in the mitochondrion. 5.10-Methylenetetrahydrofolate:glycine hydroxymethyltransferase (2.1.2.1), encoded by XP_011318775.1 or XP_011320433.1.
- glycine zwitterion + (R)-lipoamide → S-aminomethyldihydrolipoamide + CO2 in the mitochondrion. glycine:lipoylprotein oxidoreductase (decarboxylating and acceptor-aminomethylating) (1.4.4.2), encoded by XP_011320431.1.
- S-aminomethyldihydrolipoamide + (6S)-5,6,7,8-tetrahydrofolate + H+ → (R)-dihydrolipoamide + (6R)-5,10-methylenetetrahydrofolate(2-) + ammonium in the mitochondrion. S-aminomethyldihydrolipoylprotein:(6S)-tetrahydrofolate aminomethyltransferase (ammonia-forming) (2.1.2.10), encoded by XP_011316919.1.
- glycine zwitterion + succinyl-CoA → 5-amino-4-oxopentanoate + CO2 + coenzyme A(4-) in the mitochondrion. succinyl-CoA:glycine C-succinyltransferase (decarboxylating) (2.3.1.37), encoded by XP_011327004.1.
- ATP(4-) + D-glycerate → 3-phosphonato-D-glycerate(3-) + ADP(3-) + H+ in the cytosol. ATP:(R)-glycerate 3-phosphotransferase (2.7.1.31), encoded by FGSG_09644.
- 3-phosphonato-D-glycerate(3-) + NAD(1-) → 3-phosphonatooxypyruvate(3-) + H+ + NADH(2-) in the cytosol. 3-Phospho-D-glycerate:NAD+ 2-oxidoreductase (1.1.1.95), encoded by FGSG_09483.
- 3-phosphonatooxypyruvate(3-) + L-glutamate → 2-oxoglutarate + O-phosphonato-L-serine in the cytosol. 3-Phosphoserine:2-oxoglutarate aminotransferase (2.6.1.52), encoded by XP_011323732.1.
- H2O + O-phosphonato-L-serine → phosphate + L-serine zwitterion in the cytosol. O-phospho-L-serine phosphohydrolase (3.1.3.3), encoded by FGSG_08529.
- glyoxylate + L-serine zwitterion → glycine zwitterion + 3-hydroxypyruvate in the cytosol. L-Serine:glyoxylate aminotransferase (2.6.1.45), encoded by FGSG_10893.
- pyruvate + L-serine zwitterion ⇌ L-alanine zwitterion + 3-hydroxypyruvate in the cytosol. L-Serine:pyruvate aminotransferase (2.6.1.51), encoded by FGSG_10893.
- CDP-diacylglycerol(2-) + L-serine zwitterion → CMP(2-) + H+ + 3-sn-phosphatidyl-L-serine(1-) in the cytosol. CDP-diacylglycerol:L-serine 3-phosphatidyltransferase (2.7.8.8), encoded by XP_011325032.1.
- (1S,2R)-1-C-(indol-3-yl)glycerol 3-phosphate(2-) + L-serine zwitterion → D-glyceraldehyde 3-phosphate(2-) + H2O + L-tryptophan zwitterion in the cytosol. L-serine hydro-lyase [adding 1-C-(indol-3-yl)glycerol 3-phosphate  L-tryptophan and glyceraldehyde-3-phosphate-forming] (4.2.1.20), encoded by XP_011325665.1.
- L-homocysteine zwitterion + L-serine zwitterion → L-cystathionine dizwitterion + H2O in the cytosol. L-serine hydro-lyase (adding homocysteine  L-cystathionine-forming) (4.2.1.22), encoded by XP_011326155.1.
- L-cystathionine dizwitterion + H2O → 2-oxobutanoate + L-cysteine zwitterion + ammonium in the cytosol. L-cystathionine cysteine-lyase (deaminating 2-oxobutanoate-forming) (4.4.1.1), encoded by XP_011316949.1.
- L-aspartic acid 4-semialdehyde betaine + H+ + NADH(2-) → L-homoserine zwitterion + NAD(1-) in the cytosol. L-Homoserine:NAD+ oxidoreductase (1.1.1.3), encoded by XP_011328481.1.
- ATP(4-) + L-homoserine zwitterion → ADP(3-) + H+ + O-phosphonato-L-homoserine(2-) in the cytosol. ATP:L-homoserine O-phosphotransferase (2.7.1.39), encoded by XP_011319158.1.
- H2O + O-phosphonato-L-homoserine(2-) → phosphate + L-threonine zwitterion in the cytosol. O-phospho-L-homoserine phosphate-lyase (adding water L-threonine-forming) (4.2.3.1), encoded by XP_011324291.1.
- betaine aldehyde + H2O + NAD(1-) → glycine betaine + 2 H+ + NADH(2-) in the cytosol. p-cumic alcohol:NAD+ oxidoreductase (1.2.1.8), encoded by XP_011323899.1.
- L-aspartate + ATP(4-) → 4-phosphonato-L-aspartic acid(2-) + ADP(3-) in the cytosol. ATP:L-aspartate 4-phosphotransferase (2.7.2.4), encoded by XP_011327191.1.
- 4-phosphonato-L-aspartic acid(2-) + H+ + NADPH(4-) → L-aspartic acid 4-semialdehyde betaine + NADP(3-) + phosphate in the cytosol. L-Aspartate-4-semialdehyde:NADP+ oxidoreductase (phosphorylating) (1.2.1.11), encoded by XP_011320263.1.
- L-aspartic acid 4-semialdehyde betaine + H+ + NADPH(4-) → L-homoserine zwitterion + NADP(3-) in the cytosol. L-homoserine:NADP+ oxidoreductase (1.1.1.3), encoded by XP_011328481.1.
- L-serine zwitterion → ammonium + pyruvate in the mitochondrion. L-serine ammonia-lyase (4.3.1.17|4.3.1.19), encoded by FGSG_07162.
- L-threonine zwitterion → 2-oxobutanoate + ammonium in the mitochondrion. L-threonine ammonia-lyase (4.3.1.17|4.3.1.19), encoded by FGSG_07162.